A KEGG organism pathway
Organism: Sorex fumeus (smoky shrew) (Eukaryotes > Animals > Mammals > Eulipotyphla)
Projected from a reference pathway through KEGG orthologs, so not all of it need apply to this organism.

Reaction sequence 1
1. UDP-N-acetyl-alpha-D-glucosamine => N-Acetyl-D-mannosamine. UDP-N-acetyl-alpha-D-glucosamine + H2O <=> N-Acetyl-D-mannosamine + UDP (R00414, EC 3.2.1.183). Catalysed by bifunctional UDP-N-acetylglucosamine 2-epimerase / N-acetylmannosamine kinase: GNE (130026358).
2. N-Acetyl-D-mannosamine => N-Acetyl-D-mannosamine 6-phosphate. ATP + N-Acetyl-D-mannosamine <=> ADP + N-Acetyl-D-mannosamine 6-phosphate (R02705, EC 2.7.1.60). Catalysed by bifunctional UDP-N-acetylglucosamine 2-epimerase / N-acetylmannosamine kinase: GNE.
3. N-Acetyl-D-mannosamine 6-phosphate => N-Acetylneuraminate 9-phosphate. N-Acetylneuraminate 9-phosphate + Orthophosphate <=> N-Acetyl-D-mannosamine 6-phosphate + Phosphoenolpyruvate + H2O (R04435, EC 2.5.1.56, 2.5.1.57). Catalysed by sialic acid synthase: NANS (130026316).
4. N-Acetylneuraminate 9-phosphate => N-Acetylneuraminate. N-Acetylneuraminate 9-phosphate + H2O <=> N-Acetylneuraminate + Orthophosphate (R01805, EC 3.1.3.29). Catalysed by N-acylneuraminate-9-phosphatase: NANP (130045405).
5. N-Acetylneuraminate <=> CMP-N-acetylneuraminate. CTP + N-Acetylneuraminate <=> Diphosphate + CMP-N-acetylneuraminate (R01117, EC 2.7.7.43). Catalysed by N-acylneuraminate/3-deoxy-D-glycero-D-galacto-nononate cytidylyltransferase: CMAS (130042416).
6. CMP-N-acetylneuraminate <=> CMP-N-glycoloylneuraminate. CMP-N-acetylneuraminate + 2 Ferrocytochrome b5 + Oxygen + 2 H+ <=> CMP-N-glycoloylneuraminate + 2 Ferricytochrome b5 + H2O (R01115, EC 1.14.18.2). Catalysed by CMP-N-acetylneuraminate monooxygenase: 130040355.

Reaction sequence 2
1. D-Fructose 6-phosphate => D-Glucosamine 6-phosphate. L-Glutamine + D-Fructose 6-phosphate <=> L-Glutamate + D-Glucosamine 6-phosphate (R00768, EC 2.6.1.16). Catalysed by glutamine---fructose-6-phosphate transaminase (isomerizing): GFPT2 (130024793), GFPT1 (130032099).
2. D-Glucosamine 6-phosphate => N-Acetyl-D-glucosamine 6-phosphate. Acetyl-CoA + D-Glucosamine 6-phosphate <=> CoA + N-Acetyl-D-glucosamine 6-phosphate (R02058, EC 2.3.1.4). Catalysed by glucosamine-phosphate N-acetyltransferase: GNPNAT1 (130041341).
3. N-Acetyl-D-glucosamine 6-phosphate <=> N-Acetyl-alpha-D-glucosamine 1-phosphate (R08193, EC 5.4.2.3). Catalysed by phosphoacetylglucosamine mutase: PGM3 (130019143).
4. N-Acetyl-alpha-D-glucosamine 1-phosphate => UDP-N-acetyl-alpha-D-glucosamine. UTP + N-Acetyl-alpha-D-glucosamine 1-phosphate <=> Diphosphate + UDP-N-acetyl-alpha-D-glucosamine (R00416, EC 2.7.7.23). Catalysed by UDP-N-acetylglucosamine/UDP-N-acetylgalactosamine diphosphorylase: UAP1L1 (130040882), UAP1 (130045053).

Reaction sequence 3
1. alpha-D-Glucose => alpha-D-Glucose 6-phosphate. ATP + alpha-D-Glucose <=> ADP + alpha-D-Glucose 6-phosphate (R01786, EC 2.7.1.1, 2.7.1.2). Catalysed by hexokinase: HK3 (130022296), HK1 (130022656), HKDC1 (130022700), HK2 (130024121); glucokinase: GCK (130022687).
2. alpha-D-Glucose 6-phosphate => D-Glucose 1-phosphate. D-Glucose 1-phosphate <=> alpha-D-Glucose 6-phosphate (R00959, EC 5.4.2.2). Catalysed by phosphoglucomutase: PGM1 (130031032); phosphoglucomutase / phosphopentomutase: PGM2 (130033990).
3. D-Glucose 1-phosphate => UDP-glucose. UTP + D-Glucose 1-phosphate <=> Diphosphate + UDP-glucose (R00289, EC 2.7.7.9). Catalysed by UTP--glucose-1-phosphate uridylyltransferase: UGP2 (130037993).

Reaction sequence 4
1. D-Mannose => D-Mannose 6-phosphate. ATP + D-Mannose <=> ADP + D-Mannose 6-phosphate (R01326, EC 2.7.1.1). Catalysed by hexokinase: HK3, HK1, HKDC1, HK2.
2. D-Mannose 6-phosphate <=> D-Mannose 1-phosphate (R01818, EC 5.4.2.8). Catalysed by phosphomannomutase: PMM2 (130016690), PMM1 (130044896).
3. D-Mannose 1-phosphate => GDP-mannose. GTP + D-Mannose 1-phosphate <=> Diphosphate + GDP-mannose (R00885, EC 2.7.7.13). Catalysed by mannose-1-phosphate guanylyltransferase: GMPPA (130020988), GMPPB (130037290).

Reaction sequence 5
1. alpha-D-Galactose => alpha-D-Galactose 1-phosphate. ATP + alpha-D-Galactose <=> ADP + alpha-D-Galactose 1-phosphate (R01092, EC 2.7.1.6). Catalysed by galactokinase: GALK1 (130045367).
2. alpha-D-Galactose 1-phosphate => UDP-alpha-D-galactose. UDP-glucose + alpha-D-Galactose 1-phosphate <=> D-Glucose 1-phosphate + UDP-alpha-D-galactose (R00955, EC 2.7.7.12). Catalysed by UDPglucose--hexose-1-phosphate uridylyltransferase: GALT (130026445).

Reaction sequence 6
1. GDP-mannose => GDP-4-dehydro-6-deoxy-D-mannose. GDP-mannose <=> GDP-4-dehydro-6-deoxy-D-mannose + H2O (R00888, EC 4.2.1.47). Catalysed by GDPmannose 4,6-dehydratase: GMDS (130017087).
2. GDP-4-dehydro-6-deoxy-D-mannose => GDP-L-fucose. GDP-L-fucose + NADP+ <=> GDP-4-dehydro-6-deoxy-D-mannose + NADPH + H+ (R05692, EC 1.1.1.271). Catalysed by GDP-L-fucose synthase: GFUS (130033368).

Reaction sequence 7
1. L-Fucose => L-Fucose 1-phosphate. ATP + L-Fucose <=> ADP + L-Fucose 1-phosphate (R03161, EC 2.7.1.52). Catalysed by fucokinase: FCSK (130043858).
2. L-Fucose 1-phosphate => GDP-L-fucose. GTP + L-Fucose 1-phosphate <=> Diphosphate + GDP-L-fucose (R01951, EC 2.7.7.30). Catalysed by fucose-1-phosphate guanylyltransferase: FPGT (130031880).

Reaction sequence 8 (genes listed for only part of it)
1. UDP-glucose => UDP-glucuronate. UDP-glucose + H2O + 2 NAD+ <=> UDP-glucuronate + 2 NADH + 2 H+ (R00286, EC 1.1.1.22). Catalysed by UDPglucose 6-dehydrogenase: UGDH (130033939).
2. UDP-glucuronate => UDP-D-xylose. UDP-glucuronate <=> UDP-D-xylose + CO2 (R01384, EC 4.1.1.35). Catalysed by UDP-glucuronate decarboxylase: UXS1 (130031653).
3. UDP-D-xylose <=> UDP-L-arabinose. Reaction R01473. No gene is listed for this step.

Further reactions
* dTDP-glucose => dTDP-4-oxo-6-deoxy-D-glucose. dTDP-glucose <=> dTDP-4-oxo-6-deoxy-D-glucose + H2O (R06513, EC 4.2.1.46). Catalysed by dTDP-glucose 4,6-dehydratase: TGDS (130019177).
* D-Fructose 6-phosphate <=> D-Mannose 6-phosphate. D-Mannose 6-phosphate <=> D-Fructose 6-phosphate (R00772, EC 5.3.1.8). Catalysed by mannose-6-phosphate isomerase: MPI (130036882).
* N-Acetyl-alpha-D-galactosamine 1-phosphate => UDP-N-acetyl-D-galactosamine. UTP + N-Acetyl-alpha-D-galactosamine 1-phosphate <=> Diphosphate + UDP-N-acetyl-D-galactosamine (R10183, EC 2.7.7.83). Catalysed by UDP-N-acetylglucosamine/UDP-N-acetylgalactosamine diphosphorylase: UAP1L1, UAP1.
* D-Mannose 6-phosphate => 3-Deoxy-D-glycero-D-galacto-non-2-ulopyranosonate 9-phosphate. Phosphoenolpyruvate + D-Mannose 6-phosphate + H2O <=> 3-Deoxy-D-glycero-D-galacto-non-2-ulopyranosonate 9-phosphate + Orthophosphate (R11439, EC 2.5.1.132). Catalysed by sialic acid synthase: NANS.
* 3-Deoxy-D-glycero-D-galacto-non-2-ulopyranosonate => CMP-3-deoxy-D-glycero-D-galacto-non-2-ulopyranosonate. CTP + 3-Deoxy-D-glycero-D-galacto-non-2-ulopyranosonate <=> Diphosphate + CMP-3-deoxy-D-glycero-D-galacto-non-2-ulopyranosonate (R11441, EC 2.7.7.92). Catalysed by N-acylneuraminate/3-deoxy-D-glycero-D-galacto-nononate cytidylyltransferase: CMAS.
* myo-Inositol => D-Glucuronate. myo-Inositol + Oxygen <=> D-Glucuronate + H2O (R01184, EC 1.13.99.1). Catalysed by inositol oxygenase: MIOX (130016391).
* N-Acetyl-D-glucosamine => N-Acetyl-D-glucosamine 6-phosphate. ATP + N-Acetyl-D-glucosamine <=> ADP + N-Acetyl-D-glucosamine 6-phosphate (R01201, EC 2.7.1.59). Catalysed by N-acetylglucosamine kinase: NAGK (130033730).
* UDP-glucose <=> UDP-alpha-D-galactose (R00291, EC 5.1.3.2). Catalysed by UDP-glucose 4-epimerase: GALE (130031815).
* alpha-D-Glucose 6-phosphate <=> D-Fructose 6-phosphate (R13199, EC 5.3.1.9). Catalysed by glucose-6-phosphate isomerase: GPI (130043806).
* D-Fructose => D-Fructose 6-phosphate. ATP + D-Fructose <=> ADP + D-Fructose 6-phosphate (R00760, EC 2.7.1.1). Catalysed by hexokinase: HK3, HK1, HKDC1, HK2.
* D-Glucosamine => D-Glucosamine 6-phosphate. ATP + D-Glucosamine <=> ADP + D-Glucosamine 6-phosphate (R01961, EC 2.7.1.1). Catalysed by hexokinase: HK3, HK1, HKDC1, HK2.
* N-Acetyl-D-galactosamine => N-Acetyl-alpha-D-galactosamine 1-phosphate. N-Acetyl-D-galactosamine + ATP <=> N-Acetyl-alpha-D-galactosamine 1-phosphate + ADP (R08967, EC 2.7.1.157). Catalysed by N-acetylgalactosamine kinase: GALK2 (130043083).

The pathway described above: Biosynthesis of nucleotide sugars - Sorex fumeus (smoky shrew)
KEGG pathway sfum01250
Class: Pathway map

Modules complete in this genome
* UDP-Glc biosynthesis, Glc => UDP-Glc (M00549)
* UDP-Gal biosynthesis, Gal => UDP-Gal (M00554)
* UDP-GlcNAc biosynthesis, eukaryotes, Fru-6P => UDP-GlcNAc (M00892)
* CMP-Neu5Ac/Neu5Gc biosynthesis, animals, UDP-GlcNAc => CMP-Neu5Ac => CMP-Neu5Gc (M00955)
* GDP-L-Fuc biosynthesis, GDP-Man => GDP-L-Fuc (M01016)
* UDP-GlcNAc biosynthesis, GlcNAc => UDP-GlcNAc (M01003)
* GDP-Man biosynthesis, Man => GDP-Man (M01015)
* GDP-L-Fuc biosynthesis, L-Fuc => GDP-L-Fuc (M01001)
* GDP-Man biosynthesis, Fru-6P => GDP-Man (M01000)
